Chloroalkane and chloroalkene degradation in Candidatus Arthromitus sp. SFB-mouse-Yit
Subsystem of Path2Models BMID000000142189, a genome-scale metabolic model of Candidatus Arthromitus sp. SFB-mouse-Yit. It holds 2 reactions and 1 gene.
The model assigns no subsystems; reactions are grouped by the KEGG pathway of their KEGG reaction, so a group may be only a fragment of its pathway. Arrows are two-way because the pipeline did not curate directions.

1. trans-3-Chloro-2-propene-1-ol:NAD+ oxidoreductase, EC 1.1.1.1
   H(+) + NADH(2-) + trans-3-Chloroallyl aldehyde <=> 3-chloroprop-2-en-1-ol + NAD(+)  (intracellular)
   Genes: MOUSESFB_1253

2. cis-3-chloro-2-propene-1-ol:NAD+ oxidoreductase, EC 1.1.1.1
   H(+) + NADH(2-) + cis-3-Chloroallyl aldehyde <=> cis-3-chloroprop-2-en-1-ol + NAD(+)  (intracellular)
   Genes: MOUSESFB_1253